Pathway: Lysine biosynthesis - Tardiphaga sp. vice154
KEGG pathway tarv00300
Organism: Tardiphaga sp. vice154 (Prokaryotes > Bacteria > Alphaproteobacteria > Tardiphaga)
Genes are placed on KEGG's reference pathway by orthology. The organism may not use every step.
Only part of this genome's gene assignments is listed here.
Class: Metabolism > Amino acid metabolism

[Lysine biosynthesis, succinyl-DAP pathway, aspartate => lysine (module M00016, complete in this genome)]
(1) L-Aspartate => 4-Phospho-L-aspartate. Reaction R00480.
(2) 4-Phospho-L-aspartate => L-Aspartate 4-semialdehyde. Reaction R02291.
(3) L-Aspartate 4-semialdehyde => (2S,4S)-4-Hydroxy-2,3,4,5-tetrahydrodipicolinate. L-Aspartate 4-semialdehyde + Pyruvate <=> (2S,4S)-4-Hydroxy-2,3,4,5-tetrahydrodipicolinate + H2O (R10147, EC 4.3.3.7). Catalysed by 4-hydroxy-tetrahydrodipicolinate synthase: FIU28_17250.
(4) (2S,4S)-4-Hydroxy-2,3,4,5-tetrahydrodipicolinate => 2,3,4,5-Tetrahydrodipicolinate. Reaction R04198 or R04199.
(5) 2,3,4,5-Tetrahydrodipicolinate => N-Succinyl-2-L-amino-6-oxoheptanedioate. Succinyl-CoA + 2,3,4,5-Tetrahydrodipicolinate + H2O <=> CoA + N-Succinyl-2-L-amino-6-oxoheptanedioate (R04365, EC 2.3.1.117). Catalysed by 2,3,4,5-tetrahydropyridine-2,6-dicarboxylate N-succinyltransferase: dapD (FIU28_23765).
(6) N-Succinyl-2-L-amino-6-oxoheptanedioate <=> N-Succinyl-LL-2,6-diaminoheptanedioate. Reaction R04475.
(7) N-Succinyl-LL-2,6-diaminoheptanedioate => LL-2,6-Diaminoheptanedioate. N-Succinyl-LL-2,6-diaminoheptanedioate + H2O <=> Succinate + LL-2,6-Diaminoheptanedioate (R02734, EC 3.5.1.18). Catalysed by succinyl-diaminopimelate desuccinylase: dapE (FIU28_23770).
(8) LL-2,6-Diaminoheptanedioate <=> meso-2,6-Diaminoheptanedioate (R02735, EC 5.1.1.7). Catalysed by diaminopimelate epimerase: FIU28_02015.
(9) meso-2,6-Diaminoheptanedioate => L-Lysine. meso-2,6-Diaminoheptanedioate <=> L-Lysine + CO2 (R00451, EC 4.1.1.20). Catalysed by diaminopimelate decarboxylase: lysA (FIU28_03910).

[Modules complete in this genome]
  Lysine biosynthesis, succinyl-DAP pathway, aspartate => lysine (M00016)
